EMBL GEMs Hungatella hathewayi WAL 18680: Starch and sucrose metabolism
Organism: Hungatella hathewayi WAL 18680
4 reactions and 7 genes.
The model file names no subsystems; reactions are grouped by the subsystem or pathway that their identifiers have in BiGG, VMH, KEGG or MetaCyc, so a group may be only a fragment of its pathway.

1. Beta-glucosidase, EC 3.2.1.74
   H2O + Cellobiose => 2 D-Glucose  (cytosol)
   Genes: WP_006778149.1 or WP_006782063.1

2. Beta-glucoside kinase
   ATP + H2O + Cellobiose => ADP + D-Glucose 6-phosphate + D-Glucose + H+  (cytosol)
   Genes: WP_080568915.1

3. Alpha glucosidase, EC 3.2.1.20
   H2O + Maltose => 2 D-Glucose  (cytosol)
   Genes: WP_006778415.1 or WP_006779350.1 or WP_006781336.1

4. Maltose phosphorylase, EC 2.4.1.8
   Maltose + Phosphate => D-Glucose + Beta D Glucose 1 phosphate  (cytosol)
   Genes: WP_006780496.1